# Biosynthesis of amino acids - Wolbachia endosymbiont of Chrysomya megacephala
KEGG pathway wem01230
Organism: Wolbachia endosymbiont of Chrysomya megacephala (Prokaryotes > Bacteria > Alphaproteobacteria > Wolbachia)
Genes are placed on KEGG's reference pathway by orthology. The organism may not use every step.
Class: Pathway map

Citrate cycle, first carbon oxidation, oxaloacetate => 2-oxoglutarate (module M00010, complete in this genome):
1) Oxaloacetate + Acetyl-CoA => Citrate. Citrate + CoA <=> Acetyl-CoA + H2O + Oxaloacetate (R00351, EC 2.3.3.1). Catalysed by citrate synthase: CAI20_01915.
2) Citrate => Isocitrate. Citrate <=> cis-Aconitate + H2O (R01325, EC 4.2.1.3). Catalysed by aconitate hydratase A / 2-methylisocitrate dehydratase: CAI20_02915. Then: Isocitrate <=> cis-Aconitate + H2O (R01900, EC 4.2.1.3). Catalysed by aconitate hydratase A / 2-methylisocitrate dehydratase: CAI20_02915. Alternatively: Citrate <=> Isocitrate (R01324, EC 4.2.1.3). Catalysed by aconitate hydratase A / 2-methylisocitrate dehydratase: CAI20_02915.
3) Isocitrate => 2-Oxoglutarate. Isocitrate + NADP+ <=> Oxalosuccinate + NADPH + H+ (R01899, EC 1.1.1.42). Catalysed by isocitrate dehydrogenase: CAI20_00100. Then: Oxalosuccinate <=> 2-Oxoglutarate + CO2 (R00268, EC 1.1.1.42). Catalysed by isocitrate dehydrogenase: CAI20_00100. Alternatively: Isocitrate + NADP+ <=> 2-Oxoglutarate + CO2 + NADPH + H+ (R00267, EC 1.1.1.42). Catalysed by isocitrate dehydrogenase: CAI20_00100.

Lysine biosynthesis, succinyl-DAP pathway, aspartate => lysine (module M00016, partly present):
1) L-Aspartate => 4-Phospho-L-aspartate. ATP + L-Aspartate <=> ADP + 4-Phospho-L-aspartate (R00480, EC 2.7.2.4). Catalysed by aspartate kinase: CAI20_02330.
2) 4-Phospho-L-aspartate => L-Aspartate 4-semialdehyde. L-Aspartate 4-semialdehyde + Orthophosphate + NADP+ <=> 4-Phospho-L-aspartate + NADPH + H+ (R02291, EC 1.2.1.11). Catalysed by aspartate-semialdehyde dehydrogenase: CAI20_00995.
3) L-Aspartate 4-semialdehyde => (2S,4S)-4-Hydroxy-2,3,4,5-tetrahydrodipicolinate. L-Aspartate 4-semialdehyde + Pyruvate <=> (2S,4S)-4-Hydroxy-2,3,4,5-tetrahydrodipicolinate + H2O (R10147, EC 4.3.3.7). Catalysed by 4-hydroxy-tetrahydrodipicolinate synthase: CAI20_01465.
4) (2S,4S)-4-Hydroxy-2,3,4,5-tetrahydrodipicolinate => 2,3,4,5-Tetrahydrodipicolinate. 2,3,4,5-Tetrahydrodipicolinate + NAD+ + H2O <=> (2S,4S)-4-Hydroxy-2,3,4,5-tetrahydrodipicolinate + NADH + H+ (R04198, EC 1.17.1.8). Catalysed by 4-hydroxy-tetrahydrodipicolinate reductase: CAI20_04630. Alternatively: 2,3,4,5-Tetrahydrodipicolinate + NADP+ + H2O <=> (2S,4S)-4-Hydroxy-2,3,4,5-tetrahydrodipicolinate + NADPH + H+ (R04199, EC 1.17.1.8). Catalysed by 4-hydroxy-tetrahydrodipicolinate reductase: CAI20_04630.
5) 2,3,4,5-Tetrahydrodipicolinate => N-Succinyl-2-L-amino-6-oxoheptanedioate. Succinyl-CoA + 2,3,4,5-Tetrahydrodipicolinate + H2O <=> CoA + N-Succinyl-2-L-amino-6-oxoheptanedioate (R04365, EC 2.3.1.117). Catalysed by 2,3,4,5-tetrahydropyridine-2,6-dicarboxylate N-succinyltransferase: CAI20_00800.
6) N-Succinyl-2-L-amino-6-oxoheptanedioate => N-Succinyl-LL-2,6-diaminoheptanedioate. N-Succinyl-LL-2,6-diaminoheptanedioate + 2-Oxoglutarate <=> N-Succinyl-2-L-amino-6-oxoheptanedioate + L-Glutamate (R04475, EC 2.6.1.17). Catalysed by acetylornithine/N-succinyldiaminopimelate aminotransferase: CAI20_01130, argD (CAI20_01305).
7) N-Succinyl-LL-2,6-diaminoheptanedioate => LL-2,6-Diaminoheptanedioate. N-Succinyl-LL-2,6-diaminoheptanedioate + H2O <=> Succinate + LL-2,6-Diaminoheptanedioate (R02734, EC 3.5.1.18). Catalysed by succinyl-diaminopimelate desuccinylase: CAI20_00845.
8) LL-2,6-Diaminoheptanedioate <=> meso-2,6-Diaminoheptanedioate (R02735, EC 5.1.1.7). Catalysed by diaminopimelate epimerase: CAI20_02030.
9) meso-2,6-Diaminoheptanedioate => L-Lysine. Reaction R00451. No gene is listed for this step.

Glycolysis, core module involving three-carbon compounds (module M00002, partly present):
1) Glycerone phosphate <=> D-Glyceraldehyde 3-phosphate. D-Glyceraldehyde 3-phosphate <=> Glycerone phosphate (R01015, EC 5.3.1.1). Catalysed by triosephosphate isomerase (TIM): CAI20_06090.
2) D-Glyceraldehyde 3-phosphate <=> 3-Phospho-D-glyceroyl phosphate. D-Glyceraldehyde 3-phosphate + Orthophosphate + NAD+ <=> 3-Phospho-D-glyceroyl phosphate + NADH + H+ (R01061, EC 1.2.1.12). Catalysed by glyceraldehyde 3-phosphate dehydrogenase (phosphorylating): CAI20_04330.
3) 3-Phospho-D-glyceroyl phosphate <=> 3-Phospho-D-glycerate. ATP + 3-Phospho-D-glycerate <=> ADP + 3-Phospho-D-glyceroyl phosphate (R01512, EC 2.7.2.3). Catalysed by phosphoglycerate kinase: CAI20_01560.
4) 3-Phospho-D-glycerate <=> 2-Phospho-D-glycerate. 2-Phospho-D-glycerate <=> 3-Phospho-D-glycerate (R01518, EC 5.4.2.12). Catalysed by 2,3-bisphosphoglycerate-independent phosphoglycerate mutase: CAI20_00730.
5) 2-Phospho-D-glycerate <=> Phosphoenolpyruvate. 2-Phospho-D-glycerate <=> Phosphoenolpyruvate + H2O (R00658, EC 4.2.1.11). Catalysed by enolase 1/2/3: CAI20_04050.
6) Phosphoenolpyruvate => Pyruvate. Reaction R00200. No gene is listed for this step.

Pentose phosphate pathway, non-oxidative phase, fructose-6P => ribose-5P (module M00007, partly present):
1) D-Fructose 6-phosphate + D-Glyceraldehyde 3-phosphate <=> D-Erythrose 4-phosphate + D-Xylulose 5-phosphate (R01067, EC 2.2.1.1). Catalysed by transketolase: CAI20_03925.
2) D-Erythrose 4-phosphate + D-Fructose 6-phosphate <=> Sedoheptulose 7-phosphate + D-Glyceraldehyde 3-phosphate. Sedoheptulose 7-phosphate + D-Glyceraldehyde 3-phosphate <=> D-Erythrose 4-phosphate + D-Fructose 6-phosphate (R08575, EC 2.2.1.2). Catalysed by transaldolase: CAI20_03285.
3) Sedoheptulose 7-phosphate + D-Glyceraldehyde 3-phosphate <=> D-Ribose 5-phosphate + D-Xylulose 5-phosphate (R01641, EC 2.2.1.1). Catalysed by transketolase: CAI20_03925.
4) D-Xylulose 5-phosphate <=> D-Ribulose 5-phosphate. D-Ribulose 5-phosphate <=> D-Xylulose 5-phosphate (R01529, EC 5.1.3.1). Catalysed by ribulose-phosphate 3-epimerase: CAI20_01545.
5) D-Ribulose 5-phosphate <=> D-Ribose 5-phosphate. Reaction R01056. No gene is listed for this step.

Further reactions:
  N-Acetyl-L-glutamate => N-Acetyl-L-glutamate 5-phosphate. ATP + N-Acetyl-L-glutamate <=> ADP + N-Acetyl-L-glutamate 5-phosphate (R02649, EC 2.7.2.8). Catalysed by acetylglutamate kinase: CAI20_05500.
  N-Acetyl-L-glutamate 5-semialdehyde => N-Acetylornithine. N-Acetylornithine + 2-Oxoglutarate <=> N-Acetyl-L-glutamate 5-semialdehyde + L-Glutamate (R02283, EC 2.6.1.11). Catalysed by acetylornithine/N-succinyldiaminopimelate aminotransferase: CAI20_01130, argD.
  L-Methionine => S-Adenosyl-L-methionine. Orthophosphate + Diphosphate + S-Adenosyl-L-methionine <=> ATP + L-Methionine + H2O (R00177, EC 2.5.1.6). Catalysed by S-adenosylmethionine synthetase: CAI20_03200.
  D-Fructose 1,6-bisphosphate <=> D-Glyceraldehyde 3-phosphate. D-Fructose 1,6-bisphosphate <=> Glycerone phosphate + D-Glyceraldehyde 3-phosphate (R01068, EC 4.1.2.13). Catalysed by fructose-bisphosphate aldolase, class I: CAI20_02870.
  Phenylpyruvate => L-Phenylalanine. L-Phenylalanine + 2-Oxoglutarate <=> Phenylpyruvate + L-Glutamate (R00694, EC 2.6.1.1). Catalysed by aspartate aminotransferase: CAI20_01585.
  3-(4-Hydroxyphenyl)pyruvate => L-Tyrosine. L-Tyrosine + 2-Oxoglutarate <=> 3-(4-Hydroxyphenyl)pyruvate + L-Glutamate (R00734, EC 2.6.1.1). Catalysed by aspartate aminotransferase: CAI20_01585.
  D-Ribose 5-phosphate => 5-Phospho-alpha-D-ribose 1-diphosphate. ATP + D-Ribose 5-phosphate <=> AMP + 5-Phospho-alpha-D-ribose 1-diphosphate (R01049, EC 2.7.6.1). Catalysed by ribose-phosphate pyrophosphokinase: CAI20_03935.
  L-Aspartate <=> Oxaloacetate. L-Aspartate + 2-Oxoglutarate <=> Oxaloacetate + L-Glutamate (R00355, EC 2.6.1.1). Catalysed by aspartate aminotransferase: CAI20_01585.
  L-Glutamate => L-Glutamine. ATP + L-Glutamate + Ammonia <=> ADP + Orthophosphate + L-Glutamine (R00253, EC 6.3.1.2). Catalysed by glutamine synthetase: CAI20_04755.
  L-Threonine <=> Glycine. L-Threonine <=> Glycine + Acetaldehyde (R00751, EC 4.1.2.48). Catalysed by threonine aldolase: CAI20_01670, CAI20_01675.
  Glycine <=> L-Serine. 5,10-Methylenetetrahydrofolate + Glycine + H2O <=> Tetrahydrofolate + L-Serine (R00945, EC 2.1.2.1). Catalysed by glycine hydroxymethyltransferase: glyA (CAI20_01565).

Modules complete in this genome:
  Citrate cycle, first carbon oxidation, oxaloacetate => 2-oxoglutarate (M00010)
  PRPP biosynthesis, ribose-5P => PRPP (M00005)
